Pathway: Nucleotide metabolism - Thalassiosira pseudonana
KEGG pathway tps01232
Organism: Thalassiosira pseudonana (Eukaryotes > Protists > Stramenopiles > Diatoms)
Projected from a reference pathway through KEGG orthologs, so not all of it need apply to this organism.
Class: Pathway map

## Deoxyribonucleotide biosynthesis, ADP/GDP/CDP/UDP => dATP/dGTP/dCTP/dUTP (module M00053, complete in this genome)
Step 1: ADP => dADP. dADP + Thioredoxin disulfide + H2O <=> Thioredoxin + ADP (R02017, EC 1.17.4.1). Catalysed by ribonucleoside-diphosphate reductase subunit M1: RIR1_2 (THAPSDRAFT_268807), RIR1_1 (THAPSDRAFT_370); ribonucleoside-diphosphate reductase subunit M2: THAPSDRAFT_32555, THAPSDRAFT_33670.
Step 2: dADP <=> dATP. ATP + dADP <=> ADP + dATP (R01137, EC 2.7.4.6). Catalysed by nucleoside-diphosphate kinase: NDK1 (THAPSDRAFT_12070), NDK3 (THAPSDRAFT_31091), NDK4 (THAPSDRAFT_3779), NDK2 (THAPSDRAFT_6290).
Step 3: New starting compound: GDP => dGDP. dGDP + Thioredoxin disulfide + H2O <=> GDP + Thioredoxin (R02019, EC 1.17.4.1). Catalysed by ribonucleoside-diphosphate reductase subunit M1: RIR1_2, RIR1_1; ribonucleoside-diphosphate reductase subunit M2: THAPSDRAFT_32555, THAPSDRAFT_33670.
Step 4: dGDP <=> dGTP. ATP + dGDP <=> ADP + dGTP (R01857, EC 2.7.4.6). Catalysed by nucleoside-diphosphate kinase: NDK1, NDK3, NDK4, NDK2.
Step 5: New starting compound: CDP => dCDP. dCDP + Thioredoxin disulfide + H2O <=> Thioredoxin + CDP (R02024, EC 1.17.4.1). Catalysed by ribonucleoside-diphosphate reductase subunit M1: RIR1_2, RIR1_1; ribonucleoside-diphosphate reductase subunit M2: THAPSDRAFT_32555, THAPSDRAFT_33670.
Step 6: dCDP <=> dCTP. ATP + dCDP <=> ADP + dCTP (R02326, EC 2.7.4.6). Catalysed by nucleoside-diphosphate kinase: NDK1, NDK3, NDK4, NDK2.
Step 7: New starting compound: UDP <=> dUDP. dUDP + Thioredoxin disulfide + H2O <=> Thioredoxin + UDP (R02018, EC 1.17.4.1). Catalysed by ribonucleoside-diphosphate reductase subunit M1: RIR1_2, RIR1_1; ribonucleoside-diphosphate reductase subunit M2: THAPSDRAFT_32555, THAPSDRAFT_33670.
Step 8: dUDP <=> dUTP. ATP + dUDP <=> ADP + dUTP (R02331, EC 2.7.4.6). Catalysed by nucleoside-diphosphate kinase: NDK1, NDK3, NDK4, NDK2.

## Pyrimidine deoxyribonucleotide biosynthesis, UDP => dTTP (module M00938, complete in this genome)
Step 1: UDP <=> dUDP. Reaction R02018 (RIR1_2, RIR1_1, THAPSDRAFT_32555, THAPSDRAFT_33670), as in step 7 of module M00053.
Step 2: dUDP <=> dUTP. Reaction R02331 (NDK1, NDK3, NDK4, NDK2), as in step 8 of module M00053.
Step 3: dUTP => dUMP. dUTP + H2O <=> dUMP + Diphosphate (R02100, EC 3.6.1.23). Catalysed by dUTP diphosphatase: THAPSDRAFT_28317.
Step 4: dUMP => dTMP. dUMP + 5,10-Methylenetetrahydrofolate <=> Dihydrofolate + dTMP (R02101, EC 2.1.1.45). Catalysed by dihydrofolate reductase / thymidylate synthase: TMS1 (THAPS_13647).
Step 5: dTMP => dTDP. ATP + dTMP <=> ADP + dTDP (R02094, EC 2.7.4.9). Catalysed by dTMP kinase: THAPSDRAFT_2441.
Step 6: dTDP <=> dTTP. ATP + dTDP <=> ADP + dTTP (R02093, EC 2.7.4.6). Catalysed by nucleoside-diphosphate kinase: NDK1, NDK3, NDK4, NDK2.

## Adenine ribonucleotide biosynthesis, IMP => ADP,ATP (module M00049, complete in this genome)
Step 1: IMP => N6-(1,2-Dicarboxyethyl)-AMP. GTP + IMP + L-Aspartate <=> GDP + Orthophosphate + N6-(1,2-Dicarboxyethyl)-AMP (R01135, EC 6.3.4.4). Catalysed by adenylosuccinate synthase: PURA (THAPSDRAFT_41778).
Step 2: N6-(1,2-Dicarboxyethyl)-AMP => AMP. N6-(1,2-Dicarboxyethyl)-AMP <=> Fumarate + AMP (R01083, EC 4.3.2.2). Catalysed by adenylosuccinate lyase: ADL (THAPSDRAFT_bd1515).
Step 3: AMP <=> ADP. ATP + AMP <=> 2 ADP (R00127, EC 2.7.4.3). Catalysed by adenylate kinase: THAPSDRAFT_18662, THAPSDRAFT_261744, THAPSDRAFT_31809, THAPSDRAFT_9511; adenylate kinase: THAPSDRAFT_32766. Alternatively: Nucleoside triphosphate + AMP <=> NDP + ADP (R00333, EC 2.7.4.10). Catalysed by nucleoside-triphosphate--adenylate kinase: THAPSDRAFT_28487.
Step 4: ADP <=> ATP. ATP + NDP <=> ADP + Nucleoside triphosphate (R00331, EC 2.7.4.6). Catalysed by nucleoside-diphosphate kinase: NDK1, NDK3, NDK4, NDK2.

## Guanine ribonucleotide biosynthesis, IMP => GDP,GTP (module M00050, complete in this genome)
Step 1: IMP => Xanthosine 5'-phosphate. IMP + NAD+ + H2O <=> Xanthosine 5'-phosphate + NADH + H+ (R01130, EC 1.1.1.205). Catalysed by IMP dehydrogenase: THAPSDRAFT_268688.
Step 2: Xanthosine 5'-phosphate => GMP. ATP + Xanthosine 5'-phosphate + Ammonia <=> AMP + Diphosphate + GMP (R01230, EC 6.3.5.2). Catalysed by GMP synthase (glutamine-hydrolysing): THAPSDRAFT_40223. Alternatively: ATP + Xanthosine 5'-phosphate + L-Glutamine + H2O <=> AMP + Diphosphate + GMP + L-Glutamate (R01231, EC 6.3.5.2). Catalysed by GMP synthase (glutamine-hydrolysing): THAPSDRAFT_40223.
Step 3: GMP <=> GDP. ATP + GMP <=> ADP + GDP (R00332, EC 2.7.4.8). Catalysed by guanylate kinase: THAPSDRAFT_31703, THAPSDRAFT_3448, THAPSDRAFT_37810.
Step 4: GDP <=> GTP. ATP + GDP <=> ADP + GTP (R00330, EC 2.7.4.6). Catalysed by nucleoside-diphosphate kinase: NDK1, NDK3, NDK4, NDK2.

## Pyrimidine ribonucleotide biosynthesis, UMP => UDP/UTP,CDP/CTP (module M00052, complete in this genome)
Step 1: UMP <=> UDP. ATP + UMP <=> ADP + UDP (R00158, EC 2.7.4.14). Catalysed by UMP-CMP kinase: THAPSDRAFT_18796, THAPSDRAFT_2946.
Step 2: UDP <=> UTP. ATP + UDP <=> ADP + UTP (R00156, EC 2.7.4.6). Catalysed by nucleoside-diphosphate kinase: NDK1, NDK3, NDK4, NDK2.
Step 3: UTP => CTP. ATP + UTP + Ammonia <=> ADP + Orthophosphate + CTP (R00571, EC 6.3.4.2). Catalysed by CTP synthase: THAPSDRAFT_269080, THAPS_35527. Alternatively: ATP + UTP + L-Glutamine + H2O <=> ADP + Orthophosphate + CTP + L-Glutamate (R00573, EC 6.3.4.2). Catalysed by CTP synthase: THAPSDRAFT_269080, THAPS_35527.
Step 4: CTP <=> CDP. ATP + CDP <=> ADP + CTP (R00570, EC 2.7.4.6). Catalysed by nucleoside-diphosphate kinase: NDK1, NDK3, NDK4, NDK2.

## Adenine ribonucleotide degradation, AMP => Urate (module M00958, complete in this genome)
Step 1: AMP => IMP. AMP + H2O <=> IMP + Ammonia (R00181, EC 3.5.4.6). Catalysed by AMP deaminase: THAPSDRAFT_13021.
Step 2: IMP => Inosine. IMP + H2O <=> Inosine + Orthophosphate (R01126, EC 3.1.3.99, 3.1.3.-). Catalysed by IMP and pyridine-specific 5'-nucleotidase: THAPSDRAFT_34077.
Step 3: From the substrate of step 1: AMP => Adenosine. Reaction R00183. No gene is listed for this step.
Step 4: Adenosine => Inosine. Reaction R01560. No gene is listed for this step.
Step 5: Inosine <=> Hypoxanthine. Inosine + Orthophosphate <=> Hypoxanthine + alpha-D-Ribose 1-phosphate (R01863, EC 2.4.2.1). Catalysed by purine-nucleoside phosphorylase: PNP1 (THAPSDRAFT_29547).
Step 6: Hypoxanthine => Xanthine. Hypoxanthine + NAD+ + H2O <=> Xanthine + NADH + H+ (R01768, EC 1.17.1.4). Catalysed by xanthine dehydrogenase/oxidase: THAPSDRAFT_270071. Alternatively: Hypoxanthine + Oxygen + H2O <=> Xanthine + Hydrogen peroxide (R01769, EC 1.17.3.2). Catalysed by xanthine dehydrogenase/oxidase: THAPSDRAFT_270071.
Step 7: Xanthine => Urate. Xanthine + NAD+ + H2O <=> Urate + NADH + H+ (R02103, EC 1.17.1.4). Catalysed by xanthine dehydrogenase/oxidase: THAPSDRAFT_270071. Alternatively: Xanthine + H2O + Oxygen <=> Urate + Hydrogen peroxide (R02107, EC 1.17.3.2). Catalysed by xanthine dehydrogenase/oxidase: THAPSDRAFT_270071.

## Further reactions
Guanosine <=> Guanine. Guanosine + Orthophosphate <=> Guanine + alpha-D-Ribose 1-phosphate (R02147, EC 2.4.2.1). Catalysed by purine-nucleoside phosphorylase: PNP1.
Adenine <=> AMP. AMP + Diphosphate <=> Adenine + 5-Phospho-alpha-D-ribose 1-diphosphate (R00190, EC 2.4.2.7). Catalysed by adenine phosphoribosyltransferase: APT2 (THAPS_18954).
GDP => GMP. GDP + H2O <=> GMP + Orthophosphate (R00328, EC 3.6.1.6). Catalysed by soluble calcium-activated nucleotidase 1: THAPSDRAFT_31247.
dGMP => Deoxyguanosine. dGMP + H2O <=> Deoxyguanosine + Orthophosphate (R01968, EC 3.1.3.89). Catalysed by 5'-deoxynucleotidase: THAPSDRAFT_17880.
Deoxyguanosine <=> Guanine. Deoxyguanosine + Orthophosphate <=> Guanine + 2-Deoxy-D-ribose 1-phosphate (R01969, EC 2.4.2.1). Catalysed by purine-nucleoside phosphorylase: PNP1.
dGMP <=> dGDP. ATP + dGMP <=> ADP + dGDP (R02090, EC 2.7.4.8). Catalysed by guanylate kinase: THAPSDRAFT_31703, THAPSDRAFT_3448, THAPSDRAFT_37810.
Uracil => UMP. UMP + Diphosphate <=> Uracil + 5-Phospho-alpha-D-ribose 1-diphosphate (R00966, EC 2.4.2.9). Catalysed by uracil phosphoribosyltransferase: THAPSDRAFT_24488, THAPSDRAFT_32684.
CMP <=> CDP. ATP + CMP <=> ADP + CDP (R00512, EC 2.7.4.14). Catalysed by UMP-CMP kinase: THAPSDRAFT_18796, THAPSDRAFT_2946.
dCMP => dUMP. dCMP + H2O <=> dUMP + Ammonia (R01663, EC 3.5.4.12). Catalysed by dCMP deaminase: THAPS_42740.
dUMP => dUDP. ATP + dUMP <=> ADP + dUDP (R02098, EC 2.7.4.9). Catalysed by dTMP kinase: THAPSDRAFT_2441.
dUMP => Deoxyuridine. dUMP + H2O <=> Deoxyuridine + Orthophosphate (R02102, EC 3.1.3.89). Catalysed by 5'-deoxynucleotidase: THAPSDRAFT_17880.
dCMP => Deoxycytidine. dCMP + H2O <=> Deoxycytidine + Orthophosphate (R01664, EC 3.1.3.89). Catalysed by 5'-deoxynucleotidase: THAPSDRAFT_17880.
dCMP <=> dCDP. ATP + dCMP <=> ADP + dCDP (R01665, EC 2.7.4.14). Catalysed by UMP-CMP kinase: THAPSDRAFT_18796, THAPSDRAFT_2946.
dTMP => Thymidine. dTMP + H2O <=> Thymidine + Orthophosphate (R01569, EC 3.1.3.89). Catalysed by 5'-deoxynucleotidase: THAPSDRAFT_17880.
Adenosine <=> AMP. ATP + Adenosine <=> ADP + AMP (R00185, EC 2.7.1.20). Catalysed by adenosine kinase: AK2 (THAPSDRAFT_644).
Adenosine <=> Adenine. Adenosine + Orthophosphate <=> Adenine + alpha-D-Ribose 1-phosphate (R01561, EC 2.4.2.1). Catalysed by purine-nucleoside phosphorylase: PNP1.
Xanthosine <=> Xanthine. Xanthosine + Orthophosphate <=> Xanthine + alpha-D-Ribose 1-phosphate (R02297, EC 2.4.2.1). Catalysed by purine-nucleoside phosphorylase: PNP1.
XTP => Xanthosine 5'-phosphate. XTP + H2O <=> Xanthosine 5'-phosphate + Diphosphate (R02720, EC 3.6.1.66). Catalysed by XTP/dITP diphosphohydrolase: THAPSDRAFT_1165, THAPSDRAFT_30871.
dIDP <=> dITP. ATP + dIDP <=> ADP + dITP (R03530, EC 2.7.4.6). Catalysed by nucleoside-diphosphate kinase: NDK1, NDK3, NDK4, NDK2.
dITP => 2'-Deoxyinosine 5'-phosphate. dITP + H2O <=> 2'-Deoxyinosine 5'-phosphate + Diphosphate (R03531, EC 3.6.1.66). Catalysed by XTP/dITP diphosphohydrolase: THAPSDRAFT_1165, THAPSDRAFT_30871.
2'-Deoxyinosine 5'-phosphate => Deoxyinosine. 2'-Deoxyinosine 5'-phosphate + H2O <=> Deoxyinosine + Orthophosphate (R12958, EC 3.1.3.89). Catalysed by 5'-deoxynucleotidase: THAPSDRAFT_17880.
Deoxyinosine <=> Hypoxanthine. Deoxyinosine + Orthophosphate <=> Hypoxanthine + 2-Deoxy-D-ribose 1-phosphate (R02748, EC 2.4.2.1). Catalysed by purine-nucleoside phosphorylase: PNP1.
IDP <=> ITP. ATP + IDP <=> ADP + ITP (R00722, EC 2.7.4.6). Catalysed by nucleoside-diphosphate kinase: NDK1, NDK3, NDK4, NDK2.
IDP => IMP. IDP + H2O <=> IMP + Orthophosphate (R00961, EC 3.6.1.6). Catalysed by soluble calcium-activated nucleotidase 1: THAPSDRAFT_31247.
dAMP <=> dADP. ATP + dAMP <=> ADP + dADP (R01547, EC 2.7.4.3). Catalysed by adenylate kinase: THAPSDRAFT_18662, THAPSDRAFT_261744, THAPSDRAFT_31809, THAPSDRAFT_9511; adenylate kinase: THAPSDRAFT_32766.
dAMP => Deoxyadenosine. dAMP + H2O <=> Deoxyadenosine + Orthophosphate (R02088, EC 3.1.3.89). Catalysed by 5'-deoxynucleotidase: THAPSDRAFT_17880.
Deoxyadenosine <=> Adenine. Deoxyadenosine + Orthophosphate <=> Adenine + 2-Deoxy-D-ribose 1-phosphate (R02557, EC 2.4.2.1). Catalysed by purine-nucleoside phosphorylase: PNP1.

## Modules complete in this genome
Adenine ribonucleotide biosynthesis, IMP => ADP,ATP (M00049)
Guanine ribonucleotide biosynthesis, IMP => GDP,GTP (M00050)
Pyrimidine ribonucleotide biosynthesis, UMP => UDP/UTP,CDP/CTP (M00052)
Deoxyribonucleotide biosynthesis, ADP/GDP/CDP/UDP => dATP/dGTP/dCTP/dUTP (M00053)
Pyrimidine deoxyribonucleotide biosynthesis, UDP => dTTP (M00938)
Adenine ribonucleotide degradation, AMP => Urate (M00958)
